GCF_000154205.1_ASM15420v1_genomic (zimmmermann-kogadeeva-group/GEMsembler): MQL6-NADH-OXIDO
Organism: an organism or community that the file does not name
9 reactions and 6 genes.

reaction | equation | compartment | EC | gene rule | PMID
rxn05747_c0: quinone reductase | H+ + NADH + Menaquinone 7 -> NAD + mql7 | cytosol | 7.1.1.2, 1.6.5.3 | (NZ_DS362220.1_236800_238491 or NZ_DS362220.1_238810_240018 or NZ_DS362220.1_235216_235668) and NZ_DS362220.1_232400_233935 and NZ_DS362220.1_234172_235143 and NZ_DS362237.1_35938_37212 | -
rxn07251_c0: NADH:quinone oxidoreductase | H+ + NADH + Chinone -> NAD + Quinol | cytosol | 1.6.5.2 | NZ_DS362237.1_35938_37212 | -
rxn08976_c0: quinone reductase | H+ + NADH + 2-Demethylmenaquinone 8 -> NAD + 2-Demethylmenaquinol 8 | cytosol | 7.1.1.2, 1.6.5.3 | (NZ_DS362220.1_236800_238491 or NZ_DS362220.1_238810_240018 or NZ_DS362220.1_235216_235668) and NZ_DS362220.1_232400_233935 and NZ_DS362220.1_234172_235143 and NZ_DS362237.1_35938_37212 | -
rxn08977_c0: quinone reductase | H+ + NADPH + Ubiquinone-8 -> NADP + Ubiquinol-8 | cytosol | 1.6.5.2 | NZ_DS362237.1_35938_37212 | -
rxn08979_c0: quinone reductase | H+ + NADPH + 2-Demethylmenaquinone 8 -> NADP + 2-Demethylmenaquinol 8 | cytosol | 1.6.5.2 | NZ_DS362237.1_35938_37212 | -
rxn10995_c0: quinone reductase | H+ + NADPH + Menaquinone6 -> NADP + Menaquinol6 | cytosol | 1.6.5.2 | NZ_DS362237.1_35938_37212 | -
rxn36796_c0: quinone reductase | H+ + NADPH + 2-demethylmenaquinone-6 -> NADP + 2-[(2E,6E,10E,14E,18E)-3,7,11,15,19,23-hexamethyltetracosa-2,6,10,14,18,22-hexaen-1-yl]naphthalene-1,4-diol | cytosol | 1.6.5.2 | NZ_DS362237.1_35938_37212 | -
rxn36797_c0: quinone reductase | H+ + NADH + 2-demethylmenaquinone-6 -> NAD + 2-[(2E,6E,10E,14E,18E)-3,7,11,15,19,23-hexamethyltetracosa-2,6,10,14,18,22-hexaen-1-yl]naphthalene-1,4-diol | cytosol | 1.6.5.2 | NZ_DS362237.1_35938_37212 | -
rxn36810_c0: quinone reductase | H+ + NADH + Menaquinone6 -> NAD + Menaquinol6 | cytosol | 1.6.5.2 | NZ_DS362237.1_35938_37212 | -

Genes: NZ_DS362220.1_236800_238491, NZ_DS362220.1_238810_240018, NZ_DS362220.1_235216_235668, NZ_DS362220.1_232400_233935, NZ_DS362220.1_234172_235143, NZ_DS362237.1_35938_37212